431947.7 (emmamglass/PATHGENN): Citrate cycle (TCA cycle)
Organism: Porphyromonas gingivalis ATCC 33277
4 reactions and 6 genes.
The model file names no subsystems; reactions are grouped by the subsystem or pathway that their identifiers have in BiGG, VMH, KEGG or MetaCyc, so a group may be only a fragment of its pathway.
Gene identifiers with a prefix, such as pgn:PGN_0893, appear to be sequence matches in KEGG and can belong to other species.

1. Fumarate Hydratase, EC 4.2.1.2
   L-Malate <=> H2O + Fumarate  (cytosol)
   Genes: pgn:PGN_0893

2. Complex_II, EC 1.3.5.1
   Succinate + Q <=> QH2 + Fumarate  (cytosol)
   Genes: pgn:PGN_0498 or pgn:PGN_0496 or pgn:PGN_0497

3. Pyruvic Carboxylase, EC 6.4.1.1
   ATP + Pyruvate + H2CO3 => Oxaloacetate + ADP + Phosphate + H+  (cytosol)
   Genes: pgn:PGN_0351

4. Malate Dehydrogenase (Nad), EC 1.1.1.299, 1.1.1.37
   NAD + L-Malate <=> NADH + Oxaloacetate + H+  (cytosol)
   Genes: pgn:PGN_1880